One subsystem of 837.83 (emmamglass/PATHGENN), a genome-scale metabolic model of Porphyromonas gingivalis: 5 reactions and 1 gene.
The model file names no subsystems; reactions are grouped by the subsystem or pathway that their identifiers have in BiGG, VMH, KEGG or MetaCyc, so a group may be only a fragment of its pathway.
The model names genes by KEGG entries, such as pcre:NCTC12858_01299. These are probably homologs, not this organism's own genes.

1. cholest-5-ene-3beta,7alpha,25-triol:NAD+ 3-oxidoreductase, EC 1.1.1.181
   7alpha,25-Dihydroxycholesterol + NAD ⇌ 7alpha,25-Dihydroxy-4-cholesten-3-one + NADH + H+  (cytosol)
   Genes: pcre:NCTC12858_01299

2. 3beta-hydroxy-delta5-C27-steroid oxidoreductase, EC 1.1.1.181
   7alpha-Hydroxycholesterol + NAD ⇌ 7alpha-Hydroxycholest-4-en-3-one + NADH + H+  (cytosol)
   Genes: pcre:NCTC12858_01299

3. 3beta,7alpha-dihydroxy-5-cholestenoate:NAD+ 3-oxidoreductase, EC 1.1.1.181
   3beta,7alpha-Dihydroxy-5-cholestenoate + NAD ⇌ 7alpha-Hydroxy-3-oxo-4-cholestenoate + NADH + H+  (cytosol)
   Genes: pcre:NCTC12858_01299

4. 7alpha,27-dihydroxycholesterol:NAD+ 3-oxidoreductase, EC 1.1.1.181
   7alpha,27-Dihydroxycholesterol + NAD ⇌ 7alpha,26-Dihydroxy-4-cholesten-3-one + NADH + H+  (cytosol)
   Genes: pcre:NCTC12858_01299

5. (24S)-cholest-5-ene-3beta,7alpha,24-triol:NAD+ 3-oxidoreductase, EC 1.1.1.181
   (24S)-Cholest-5-ene-3beta,7alpha,24-triol + NAD ⇌ 7alpha,24-Dihydroxy-4-cholesten-3-one + NADH + H+  (cytosol)
   Genes: pcre:NCTC12858_01299

Subsystem: Primary bile acid biosynthesis